Biosynthesis of secondary metabolites - Bacillus paralicheniformis (part 3 of 3)
KEGG pathway blh01110
Organism: Bacillus paralicheniformis (Prokaryotes > Bacteria > Bacilli > Bacillus)
Projected from a reference pathway through KEGG orthologs, so not all of it need apply to this organism.

## Further reactions
  L-Glutamate 5-semialdehyde <=> L-Glutamyl 5-phosphate. L-Glutamate 5-semialdehyde + Orthophosphate + NADP+ <=> L-Glutamyl 5-phosphate + NADPH + H+ (R03313, EC 1.2.1.41). Catalysed by glutamate-5-semialdehyde dehydrogenase: proA1 (BaLi_c15550), proA2 (BaLi_c22240).
  N-Acetyl-L-glutamate 5-semialdehyde <=> N-Acetyl-L-glutamate 5-phosphate. N-Acetyl-L-glutamate 5-semialdehyde + Orthophosphate + NADP+ <=> N-Acetyl-L-glutamate 5-phosphate + NADPH + H+ (R03443, EC 1.2.1.38). Catalysed by N-acetyl-gamma-glutamyl-phosphate reductase: argC (BaLi_c13380).
  S-Adenosylmethioninamine + Putrescine <=> Spermidine. S-Adenosylmethioninamine + Putrescine <=> 5'-Methylthioadenosine + Spermidine (R01920, EC 2.5.1.16). Catalysed by spermidine synthase: speE (BaLi_c39910).
  sn-Glycerol 3-phosphate <=> Glycerone phosphate. sn-Glycerol 3-phosphate + NAD+ <=> Glycerone phosphate + NADH + H+ (R00842, EC 1.1.1.94). Catalysed by glycerol-3-phosphate dehydrogenase (NAD(P)+): gpsA (BaLi_c25070).
  sn-Glycerol 3-phosphate <=> Glycerone phosphate. sn-Glycerol 3-phosphate + NADP+ <=> Glycerone phosphate + NADPH + H+ (R00844, EC 1.1.1.94). Catalysed by glycerol-3-phosphate dehydrogenase (NAD(P)+): gpsA.
  sn-Glycerol 3-phosphate <=> Glycerone phosphate. sn-Glycerol 3-phosphate + FAD <=> Glycerone phosphate + FADH2 (R00848, EC 1.1.5.3). Catalysed by glycerol-3-phosphate dehydrogenase: glpD (BaLi_c11010).
  sn-Glycerol 3-phosphate <=> 1-Acyl-sn-glycerol 3-phosphate. Acyl phosphate + sn-Glycerol 3-phosphate <=> 1-Acyl-sn-glycerol 3-phosphate + Orthophosphate (R12241, EC 2.3.1.275). Catalysed by acyl phosphate:glycerol-3-phosphate acyltransferase: plsY (BaLi_c21220).
  D-Ribulose 5-phosphate <=> D-Xylulose 5-phosphate (R01529, EC 5.1.3.1). Catalysed by ribulose-phosphate 3-epimerase: rpe (BaLi_c18330).
  2-Polyprenyl-6-methoxy-1,4-benzoquinone <=> 2-Polyprenyl-3-methyl-6-methoxy-1,4-benzoquinone. 2-Polyprenyl-6-methoxy-1,4-benzoquinone + S-Adenosyl-L-methionine <=> 2-Polyprenyl-3-methyl-6-methoxy-1,4-benzoquinone + S-Adenosyl-L-homocysteine (R08774). Catalysed by demethylmenaquinone methyltransferase / 2-methoxy-6-polyprenyl-1,4-benzoquinol methylase: menH1.
  D-Fructose 6-phosphate <=> D-Fructose 1,6-bisphosphate. ATP + D-Fructose 6-phosphate <=> ADP + D-Fructose 1,6-bisphosphate (R00756, EC 2.7.1.11). Catalysed by 6-phosphofructokinase 1: pfkA (BaLi_c31490).
  D-Fructose 1,6-bisphosphate <=> Glycerone phosphate + D-Glyceraldehyde 3-phosphate (R01068, EC 4.1.2.13). Catalysed by fructose-bisphosphate aldolase, class II: fbaA (BaLi_c39760).
  D-Glyceraldehyde 3-phosphate <=> Glycerone phosphate (R01015, EC 5.3.1.1). Catalysed by triosephosphate isomerase (TIM): tpiA (BaLi_c36700).
  D-Glyceraldehyde 3-phosphate <=> 3-Phospho-D-glyceroyl phosphate. D-Glyceraldehyde 3-phosphate + Orthophosphate + NAD+ <=> 3-Phospho-D-glyceroyl phosphate + NADH + H+ (R01061, EC 1.2.1.12, 1.2.1.59). Catalysed by glyceraldehyde 3-phosphate dehydrogenase (phosphorylating): gapA (BaLi_c36720); glyceraldehyde-3-phosphate dehydrogenase (NAD(P)+) (phosphorylating): gapB (BaLi_c31320).
  D-Glyceraldehyde 3-phosphate <=> 3-Phospho-D-glyceroyl phosphate. D-Glyceraldehyde 3-phosphate + Orthophosphate + NADP+ <=> 3-Phospho-D-glyceroyl phosphate + NADPH + H+ (R01063, EC 1.2.1.59). Catalysed by glyceraldehyde-3-phosphate dehydrogenase (NAD(P)+) (phosphorylating): gapB.
  D-Glyceraldehyde 3-phosphate + D-Fructose 6-phosphate <=> D-Erythrose 4-phosphate + D-Xylulose 5-phosphate. D-Fructose 6-phosphate + D-Glyceraldehyde 3-phosphate <=> D-Erythrose 4-phosphate + D-Xylulose 5-phosphate (R01067, EC 2.2.1.1). Catalysed by transketolase: BaLi_c05150, BaLi_c05160, tkt (BaLi_c21020).
  D-Glyceraldehyde 3-phosphate + Sedoheptulose 7-phosphate <=> D-Xylulose 5-phosphate + D-Ribose 5-phosphate. Sedoheptulose 7-phosphate + D-Glyceraldehyde 3-phosphate <=> D-Ribose 5-phosphate + D-Xylulose 5-phosphate (R01641, EC 2.2.1.1). Catalysed by transketolase: BaLi_c05150, BaLi_c05160, tkt.
  D-Ribose 5-phosphate <=> 5-Phospho-alpha-D-ribose 1-diphosphate. ATP + D-Ribose 5-phosphate <=> AMP + 5-Phospho-alpha-D-ribose 1-diphosphate (R01049, EC 2.7.6.1). Catalysed by ribose-phosphate pyrophosphokinase: prs (BaLi_c00660).
  D-Ribose 5-phosphate <=> D-Ribulose 5-phosphate (R01056, EC 5.3.1.6). Catalysed by ribose 5-phosphate isomerase B: ywlF (BaLi_c39520).
  D-Glyceraldehyde 3-phosphate + Sedoheptulose 7-phosphate <=> D-Erythrose 4-phosphate + D-Fructose 6-phosphate. Sedoheptulose 7-phosphate + D-Glyceraldehyde 3-phosphate <=> D-Erythrose 4-phosphate + D-Fructose 6-phosphate (R08575, EC 2.2.1.2). Catalysed by transaldolase: ywjH (BaLi_c39750).
  D-Fructose 6-phosphate <=> D-Fructose 1,6-bisphosphate. D-Fructose 1,6-bisphosphate + H2O <=> D-Fructose 6-phosphate + Orthophosphate (R00762, EC 3.1.3.11). Catalysed by fructose-1,6-bisphosphatase II: glpX (BaLi_c39730); fructose-1,6-bisphosphatase III: fbp (BaLi_c42920).
  2-Oxoadipate <=> Glutaryl-CoA. 2-Oxoadipate + CoA + NAD+ <=> Glutaryl-CoA + CO2 + NADH + H+ (R01933, EC 1.2.1.-). Catalysed by dihydrolipoyl dehydrogenase: acoL, pdhD, lpdV; 2-oxoglutarate dehydrogenase E2 component (dihydrolipoamide succinyltransferase): odhB.
  Deacetylcephalosporin C <=> Cephalosporin C. Cephalosporin C + H2O <=> Deacetylcephalosporin C + Acetate (R03062, EC 3.1.1.41). Catalysed by cephalosporin-C deacetylase: cah (BaLi_c03950).
  Indole <=> L-Tryptophan. L-Serine + Indole <=> L-Tryptophan + H2O (R00674, EC 4.2.1.20). Catalysed by tryptophan synthase alpha chain: trpA; tryptophan synthase beta chain: trpB.
  S-Adenosyl-L-methionine <=> S-Adenosylmethioninamine. S-Adenosyl-L-methionine + H+ <=> S-Adenosylmethioninamine + CO2 (R00178, EC 4.1.1.50). Catalysed by S-adenosylmethionine decarboxylase: speD (BaLi_c31310).
  2,3,4,5-Tetrahydrodipicolinate <=> N-Acetyl-L-2-amino-6-oxopimelate. 2,3,4,5-Tetrahydrodipicolinate + Acetyl-CoA + H2O <=> N-Acetyl-L-2-amino-6-oxopimelate + CoA (R04364, EC 2.3.1.89). Catalysed by tetrahydrodipicolinate N-acetyltransferase: dapH (BaLi_c16670).
  L-Arginine <=> Urea + L-Ornithine. L-Arginine + H2O <=> L-Ornithine + Urea (R00551, EC 3.5.3.1). Catalysed by arginase: rocF1 (BaLi_c02190), rocF2 (BaLi_c04360), BaLi_c06140.
  L-Arginine <=> L-Citrulline. L-Arginine + H2O <=> L-Citrulline + Ammonia (R00552, EC 3.5.3.6). Catalysed by arginine deiminase: arcA (BaLi_c41590).
  L-Arginine <=> Agmatine. L-Arginine <=> Agmatine + CO2 (R00566, EC 4.1.1.19). Catalysed by arginine decarboxylase: speA (BaLi_c17150).
  Agmatine <=> Putrescine. Agmatine + H2O <=> Putrescine + Urea (R01157, EC 3.5.3.11). Catalysed by agmatinase: speB (BaLi_c39900).
  Propanoyl-CoA <=> (S)-Methylmalonyl-CoA. ATP + Propanoyl-CoA + HCO3- <=> ADP + Orthophosphate + (S)-Methylmalonyl-CoA (R01859, EC 6.4.1.3). Catalysed by propionyl-CoA carboxylase beta subunit: yqjD (BaLi_c26570).
  Prephenate <=> 3-(4-Hydroxyphenyl)pyruvate. Prephenate + NAD+ <=> 3-(4-Hydroxyphenyl)pyruvate + CO2 + NADH + H+ (R01728, EC 1.3.1.12). Catalysed by prephenate dehydrogenase: tyrA (BaLi_c24850).
  Isocitrate <=> Oxalosuccinate. Isocitrate + NADP+ <=> Oxalosuccinate + NADPH + H+ (R01899, EC 1.1.1.42). Catalysed by isocitrate dehydrogenase: icd (BaLi_c31420).
  Oxalosuccinate <=> 2-Oxoglutarate. Oxalosuccinate <=> 2-Oxoglutarate + CO2 (R00268, EC 1.1.1.42). Catalysed by isocitrate dehydrogenase: icd.
  (S)-Malate <=> Fumarate. (S)-Malate <=> Fumarate + H2O (R01082, EC 4.2.1.2). Catalysed by fumarate hydratase, class II: fumC (BaLi_c35490).
  D-Glucose 1-phosphate <=> alpha-D-Glucose 6-phosphate (R00959, EC 5.4.2.2). Catalysed by phosphoglucomutase: pgcA (BaLi_c11020).
  alpha-D-Glucose 6-phosphate <=> beta-D-Glucose 6-phosphate (R02739, EC 5.3.1.9). Catalysed by glucose-6-phosphate isomerase: pgi (BaLi_c33940).
  beta-D-Glucose 6-phosphate <=> D-Glucono-1,5-lactone 6-phosphate. beta-D-Glucose 6-phosphate + NADP+ <=> D-Glucono-1,5-lactone 6-phosphate + NADPH + H+ (R02736, EC 1.1.1.363, 1.1.1.49). Catalysed by glucose-6-phosphate 1-dehydrogenase: zwf (BaLi_c26410).
  D-Glucono-1,5-lactone 6-phosphate <=> 6-Phospho-D-gluconate. D-Glucono-1,5-lactone 6-phosphate + H2O <=> 6-Phospho-D-gluconate (R02035, EC 3.1.1.31). Catalysed by 6-phosphogluconolactonase: ykgB (BaLi_c41390).
  6-Phospho-D-gluconate <=> D-Ribulose 5-phosphate. 6-Phospho-D-gluconate + NADP+ <=> D-Ribulose 5-phosphate + CO2 + NADPH + H+ (R01528, EC 1.1.1.44). Catalysed by 6-phosphogluconate dehydrogenase: gndA (BaLi_c26520), gntZ (BaLi_c42830).
  6-Phospho-D-gluconate <=> D-Ribulose 5-phosphate. 6-Phospho-D-gluconate + NAD+ <=> D-Ribulose 5-phosphate + CO2 + NADH + H+ (R10221, EC 1.1.1.343). Catalysed by 6-phosphogluconate dehydrogenase: gndA, gntZ.
  beta-D-Glucose 6-phosphate <=> D-Glucono-1,5-lactone 6-phosphate. beta-D-Glucose 6-phosphate + NAD+ <=> D-Glucono-1,5-lactone 6-phosphate + NADH + H+ (R10907, EC 1.1.1.363, 1.1.1.388). Catalysed by glucose-6-phosphate 1-dehydrogenase: zwf; NAD+ dependent glucose-6-phosphate dehydrogenase: ytbQ (BaLi_c32420).
  alpha-D-Glucose 6-phosphate <=> beta-D-Fructose 6-phosphate (R02740, EC 5.3.1.9). Catalysed by glucose-6-phosphate isomerase: pgi.
  alpha-D-Glucose 6-phosphate <=> D-Fructose 6-phosphate (R13199, EC 5.3.1.9). Catalysed by glucose-6-phosphate isomerase: pgi.
  D-Glucose 1-phosphate <=> D-Glucose 6-phosphate (R08639, EC 5.4.2.2). Catalysed by phosphoglucomutase: pgcA.
  D-Glucose 6-phosphate <=> D-Glucose. ATP + D-Glucose <=> ADP + D-Glucose 6-phosphate (R00299, EC 2.7.1.2). Catalysed by glucokinase: glcK (BaLi_c27420).
  D-Gluconic acid <=> 6-Phospho-D-gluconate. ATP + D-Gluconic acid <=> ADP + 6-Phospho-D-gluconate (R01737, EC 2.7.1.12). Catalysed by gluconokinase: gntK (BaLi_c42810).
  D-Glucose 6-phosphate <=> D-Fructose 6-phosphate (R00771, EC 5.3.1.9). Catalysed by glucose-6-phosphate isomerase: pgi.
  1D-myo-Inositol 3-phosphate <=> myo-Inositol. 1D-myo-Inositol 3-phosphate + H2O <=> myo-Inositol + Orthophosphate (R01187, EC 3.1.3.25). Catalysed by myo-inositol-1(or 4)-monophosphatase: suhB (BaLi_c17190).
  myo-Inositol <=> 2,4,6/3,5-Pentahydroxycyclohexanone. myo-Inositol + NAD+ <=> 2,4,6/3,5-Pentahydroxycyclohexanone + NADH + H+ (R01183, EC 1.1.1.18). Catalysed by myo-inositol 2-dehydrogenase / D-chiro-inositol 1-dehydrogenase: iolG (BaLi_c42360).
  Starch <=> D-Glucose 1-phosphate. Starch + Orthophosphate <=> Amylose + D-Glucose 1-phosphate (R02111, EC 2.4.1.1). Catalysed by glycogen phosphorylase: glgP (BaLi_c33000); pullulanase: amyX (BaLi_c32140).
  Starch <=> Maltose + Dextrin. Starch <=> Dextrin + Maltose (R02112, EC 3.2.1.1, 3.2.1.133). Catalysed by alpha-amylase: amyL (BaLi_c07450); cyclomaltodextrinase / maltogenic alpha-amylase / neopullulanase: mdxD (BaLi_c07470).
  Maltodextrin <=> Maltose. Maltodextrin + H2O <=> Maltose (R11262, EC 3.2.1.1, 3.2.1.133). Catalysed by alpha-amylase: amyL; cyclomaltodextrinase / maltogenic alpha-amylase / neopullulanase: mdxD.
  L-Homoserine <=> O-Succinyl-L-homoserine. Succinyl-CoA + L-Homoserine <=> CoA + O-Succinyl-L-homoserine (R01777, EC 2.3.1.46). Catalysed by homoserine O-succinyltransferase/O-acetyltransferase: metA (BaLi_c24170).
  O-Succinyl-L-homoserine <=> Succinate + L-Cystathionine. O-Succinyl-L-homoserine + L-Cysteine <=> L-Cystathionine + Succinate (R03260, EC 2.5.1.48). Catalysed by cystathionine gamma-synthase: metI (BaLi_c14250).
  Succinate <=> Succinyl-CoA. ATP + Succinate + CoA <=> ADP + Orthophosphate + Succinyl-CoA (R00405, EC 6.2.1.5). Catalysed by succinyl-CoA synthetase alpha subunit: sucD (BaLi_c18630); succinyl-CoA synthetase beta subunit: sucC (BaLi_c18620).
  Succinate <=> Fumarate. Quinone + Succinate <=> Hydroquinone + Fumarate (R02164, EC 1.3.5.1). Catalysed by succinate dehydrogenase flavoprotein subunit: sdhA (BaLi_c30750); succinate dehydrogenase iron-sulfur subunit: sdhB (BaLi_c30740); succinate dehydrogenase cytochrome b subunit: sdhC (BaLi_c30760).
  L-Threonine <=> 2-Oxobutanoate. L-Threonine <=> 2-Oxobutanoate + Ammonia (R00996, EC 4.3.1.19). Catalysed by threonine dehydratase: ilvA.
  Penicillin <=> 6-Aminopenicillanate. Penicillin + H2O <=> Carboxylate + 6-Aminopenicillanate (R02170, EC 3.5.1.11). Catalysed by penicillin V amidase: yxeI (BaLi_c42090).
  Penicillin <=> Penicilloic acid. Penicillin + H2O <=> Penicilloic acid (R06363, EC 3.5.2.6). Catalysed by beta-lactamase class A: penP (BaLi_c02980).
  Fe-coproporphyrin III <=> Coproporphyrin III. Fe-coproporphyrin III + 2 H+ <=> Coproporphyrin III + Fe2+ (R11329, EC 4.99.1.9). Catalysed by protoporphyrin/coproporphyrin ferrochelatase: hemH1, hemH2.
  Aminofructose 6-phosphate <=> Iminoerythrose 4-phosphate. Aminofructose 6-phosphate + D-Ribose 5-phosphate <=> Iminoerythrose 4-phosphate + Sedoheptulose 7-phosphate (R06590, EC 2.2.1.1). Catalysed by transketolase: BaLi_c05150, BaLi_c05160, tkt.
  AMP <=> ADP. ATP + AMP <=> 2 ADP (R00127, EC 2.7.4.3). Catalysed by adenylate kinase: adk (BaLi_c01550).
  IMP <=> 1-(5'-Phosphoribosyl)-5-formamido-4-imidazolecarboxamide. IMP + H2O <=> 1-(5'-Phosphoribosyl)-5-formamido-4-imidazolecarboxamide (R01127, EC 3.5.4.10). Catalysed by phosphoribosylaminoimidazolecarboxamide formyltransferase / IMP cyclohydrolase: purH (BaLi_c07930).
  IMP <=> Xanthosine 5'-phosphate. IMP + NAD+ + H2O <=> Xanthosine 5'-phosphate + NADH + H+ (R01130, EC 1.1.1.205). Catalysed by IMP dehydrogenase: guaB (BaLi_c00140).
  Xanthosine 5'-phosphate <=> Xanthine. Xanthosine 5'-phosphate + Diphosphate <=> Xanthine + 5-Phospho-alpha-D-ribose 1-diphosphate (R02142, EC 2.4.2.22, 2.4.2.8). Catalysed by hypoxanthine phosphoribosyltransferase: hprT (BaLi_c00850); xanthine phosphoribosyltransferase: xpt (BaLi_c24350).
  Xanthosine 5'-phosphate <=> Xanthosine. Xanthosine 5'-phosphate + H2O <=> Xanthosine + Orthophosphate (R02719, EC 3.1.3.5). Catalysed by 2',3'-cyclic-nucleotide 2'-phosphodiesterase / 3'-nucleotidase / 5'-nucleotidase: yfkN (BaLi_c09180).
  Xanthosine <=> Xanthine. Xanthosine + Orthophosphate <=> Xanthine + alpha-D-Ribose 1-phosphate (R02297, EC 2.4.2.1). Catalysed by purine-nucleoside phosphorylase: pupG (BaLi_c25800); purine-nucleoside phosphorylase: deoD (BaLi_c23680).
  L-Asparagine <=> L-Aspartate. L-Asparagine + H2O <=> L-Aspartate + Ammonia (R00485, EC 3.5.1.1). Catalysed by L-asparaginase: ansZ (BaLi_c03430), ansA1 (BaLi_c25200), ansA2 (BaLi_c41370).
  Sulfate <=> Adenylyl sulfate. ATP + Sulfate <=> Diphosphate + Adenylyl sulfate (R00529, EC 2.7.7.4). Catalysed by sulfate adenylyltransferase: sat (BaLi_c18130).
  L-Asparagine <=> L-Aspartate. ATP + L-Aspartate + L-Glutamine + H2O <=> AMP + Diphosphate + L-Asparagine + L-Glutamate (R00578, EC 6.3.5.4). Catalysed by asparagine synthase (glutamine-hydrolysing): asnO (BaLi_c13020), asnB (BaLi_c32660), BaLi_c40470.
  N-Acetylornithine <=> L-Ornithine. N-Acetylornithine + H2O <=> Acetate + L-Ornithine (R00669, EC 3.5.1.16). Catalysed by acetylornithine deacetylase: yodQ (BaLi_c23810).
  (S)-Lactate <=> Pyruvate. (S)-Lactate + NAD+ <=> Pyruvate + NADH + H+ (R00703, EC 1.1.1.27). Catalysed by L-lactate dehydrogenase: ldh (BaLi_c03820).
  Ethanol <=> Acetaldehyde. Ethanol + NADP+ <=> Acetaldehyde + NADPH + H+ (R00746, EC 1.1.1.2). Catalysed by alcohol dehydrogenase (NADP+): adhA (BaLi_c21630).
  Ethanol <=> Acetaldehyde. Ethanol + NAD+ <=> Acetaldehyde + NADH + H+ (R00754, EC 1.1.1.1). Catalysed by S-(hydroxymethyl)glutathione dehydrogenase / alcohol dehydrogenase: adhB (BaLi_c38430); acetaldehyde dehydrogenase / alcohol dehydrogenase: BaLi_c42840.
  5-Phosphoribosylamine <=> 5-Phospho-alpha-D-ribose 1-diphosphate. 5-Phosphoribosylamine + Diphosphate + L-Glutamate <=> L-Glutamine + 5-Phospho-alpha-D-ribose 1-diphosphate + H2O (R01072, EC 2.4.2.14). Catalysed by amidophosphoribosyltransferase: purF (BaLi_c07900).
  L-Leucine <=> 4-Methyl-2-oxopentanoate. L-Leucine + H2O + NAD+ <=> 4-Methyl-2-oxopentanoate + Ammonia + NADH + H+ (R01088, EC 1.4.1.9). Catalysed by leucine dehydrogenase: bcd.
  L-Leucine <=> 4-Methyl-2-oxopentanoate. L-Leucine + 2-Oxoglutarate <=> 4-Methyl-2-oxopentanoate + L-Glutamate (R01090, EC 2.6.1.42). Catalysed by branched-chain amino acid aminotransferase: BaLi_c30590, ywaA.
  Butanoyl-CoA <=> Crotonoyl-CoA. Butanoyl-CoA + FAD <=> FADH2 + Crotonoyl-CoA (R01175, EC 1.3.8.1). Catalysed by butyryl-CoA dehydrogenase: acdA (BaLi_c39810).
  alpha-D-Glucose <=> beta-D-Glucose (R01602, EC 5.1.3.3). Catalysed by aldose 1-epimerase: yoxA (BaLi_c11540).
  beta-D-Glucose <=> beta-D-Glucose 6-phosphate. ATP + beta-D-Glucose <=> ADP + beta-D-Glucose 6-phosphate (R01600, EC 2.7.1.2). Catalysed by glucokinase: glcK.
  alpha-D-Glucose <=> alpha-D-Glucose 6-phosphate. ATP + alpha-D-Glucose <=> ADP + alpha-D-Glucose 6-phosphate (R01786, EC 2.7.1.2). Catalysed by glucokinase: glcK.
  N-Acetylornithine <=> N-Acetyl-L-glutamate 5-semialdehyde. N-Acetylornithine + 2-Oxoglutarate <=> N-Acetyl-L-glutamate 5-semialdehyde + L-Glutamate (R02283, EC 2.6.1.11). Catalysed by acetylornithine/N-succinyldiaminopimelate aminotransferase: argD (BaLi_c13410).
  Prunasin <=> Mandelonitrile. Prunasin + H2O <=> Mandelonitrile + D-Glucose (R02558, EC 3.2.1.21). Catalysed by beta-glucosidase: BaLi_c36070.
  N6-Acetyl-LL-2,6-diaminoheptanedioate <=> LL-2,6-Diaminoheptanedioate. N6-Acetyl-LL-2,6-diaminoheptanedioate + H2O <=> Acetate + LL-2,6-Diaminoheptanedioate (R02733, EC 3.5.1.47). Catalysed by N-acetyldiaminopimelate deacetylase: dapL (BaLi_c16680).
  (R,R)-Butane-2,3-diol <=> (R)-Acetoin. (R,R)-Butane-2,3-diol + NAD+ <=> (R)-Acetoin + NADH + H+ (R02946, EC 1.1.1.4). Catalysed by meso-butanediol dehydrogenase / (S,S)-butanediol dehydrogenase / diacetyl reductase: BaLi_c21310.
  Prunasin <=> Amygdalin. Prunasin + D-Glucose <=> Amygdalin + H2O (R02985, EC 3.2.1.21). Catalysed by beta-glucosidase: BaLi_c36070.
  (S)-3-Hydroxybutanoyl-CoA <=> Crotonoyl-CoA. (S)-3-Hydroxybutanoyl-CoA <=> Crotonoyl-CoA + H2O (R03026, EC 4.2.1.150). Catalysed by short-chain-enoyl-CoA hydratase: yngF (BaLi_c22110).
  (S)-2-Methylbutanoyl-CoA <=> 2-Methylbut-2-enoyl-CoA. (S)-2-Methylbutanoyl-CoA + Acceptor <=> 2-Methylbut-2-enoyl-CoA + Reduced acceptor (R03172, EC 1.3.8.1). Catalysed by butyryl-CoA dehydrogenase: acdA.
  Links (S)-2-Methylbutanoyl-CoA and CoA. (S)-2-Methylbutanoyl-CoA + Enzyme N6-(dihydrolipoyl)lysine <=> CoA + [Dihydrolipoyllysine-residue (2-methylpropanoyl)transferase] S-(2-methylbutanoyl)dihydrolipoyllysine (R03174, EC 2.3.1.168). Catalysed by 2-oxoisovalerate dehydrogenase E2 component (dihydrolipoyl transacylase): bkdB (BaLi_c26640).
  (S,S)-Butane-2,3-diol <=> (S)-Acetoin. (S,S)-Butane-2,3-diol + NAD+ <=> (S)-Acetoin + NADH + H+ (R03707, EC 1.1.1.76). Catalysed by meso-butanediol dehydrogenase / (S,S)-butanediol dehydrogenase / diacetyl reductase: BaLi_c21310.
  5-Phosphoribosylamine <=> 5'-Phosphoribosylglycinamide. ATP + 5-Phosphoribosylamine + Glycine <=> ADP + Orthophosphate + 5'-Phosphoribosylglycinamide (R04144, EC 6.3.4.13). Catalysed by phosphoribosylamine---glycine ligase: purD (BaLi_c07940).
  5'-Phosphoribosylglycinamide <=> 5'-Phosphoribosyl-N-formylglycinamide. 10-Formyltetrahydrofolate + 5'-Phosphoribosylglycinamide <=> Tetrahydrofolate + 5'-Phosphoribosyl-N-formylglycinamide (R04325, EC 2.1.2.2). Catalysed by phosphoribosylglycinamide formyltransferase 1: purN (BaLi_c07920).
  5'-Phosphoribosyl-N-formylglycinamide <=> 2-(Formamido)-N1-(5'-phosphoribosyl)acetamidine. ATP + 5'-Phosphoribosyl-N-formylglycinamide + L-Glutamine + H2O <=> ADP + Orthophosphate + 2-(Formamido)-N1-(5'-phosphoribosyl)acetamidine + L-Glutamate (R04463, EC 6.3.5.3). Catalysed by phosphoribosylformylglycinamidine synthase subunit PurS: purS (BaLi_c07870); phosphoribosylformylglycinamidine synthase subunit PurQ / glutaminase: purQ; phosphoribosylformylglycinamidine synthase subunit PurL: purL (BaLi_c07890).
  2-(Formamido)-N1-(5'-phosphoribosyl)acetamidine <=> Aminoimidazole ribotide. ATP + 2-(Formamido)-N1-(5'-phosphoribosyl)acetamidine <=> ADP + Orthophosphate + Aminoimidazole ribotide (R04208, EC 6.3.3.1). Catalysed by phosphoribosylformylglycinamidine cyclo-ligase: purM (BaLi_c07910).
  Aminoimidazole ribotide <=> 5-Carboxyamino-1-(5-phospho-D-ribosyl)imidazole. ATP + Aminoimidazole ribotide + HCO3- <=> ADP + Orthophosphate + 5-Carboxyamino-1-(5-phospho-D-ribosyl)imidazole (R07404, EC 6.3.4.18). Catalysed by 5-(carboxyamino)imidazole ribonucleotide synthase: purK (BaLi_c07840).
  5-Carboxyamino-1-(5-phospho-D-ribosyl)imidazole <=> 1-(5-Phospho-D-ribosyl)-5-amino-4-imidazolecarboxylate (R07405, EC 5.4.99.18). Catalysed by 5-(carboxyamino)imidazole ribonucleotide mutase: purE (BaLi_c07820).
  1-(5-Phospho-D-ribosyl)-5-amino-4-imidazolecarboxylate <=> 1-(5'-Phosphoribosyl)-5-amino-4-(N-succinocarboxamide)-imidazole. ATP + 1-(5-Phospho-D-ribosyl)-5-amino-4-imidazolecarboxylate + L-Aspartate <=> ADP + Orthophosphate + 1-(5'-Phosphoribosyl)-5-amino-4-(N-succinocarboxamide)-imidazole (R04591, EC 6.3.2.6). Catalysed by phosphoribosylaminoimidazole-succinocarboxamide synthase: purC (BaLi_c07860).
  1-(5'-Phosphoribosyl)-5-amino-4-(N-succinocarboxamide)-imidazole <=> 1-(5'-Phosphoribosyl)-5-amino-4-imidazolecarboxamide. 1-(5'-Phosphoribosyl)-5-amino-4-(N-succinocarboxamide)-imidazole <=> Fumarate + 1-(5'-Phosphoribosyl)-5-amino-4-imidazolecarboxamide (R04559, EC 4.3.2.2). Catalysed by adenylosuccinate lyase: purB (BaLi_c07850).
  1-(5'-Phosphoribosyl)-5-amino-4-imidazolecarboxamide <=> 1-(5'-Phosphoribosyl)-5-formamido-4-imidazolecarboxamide. 10-Formyltetrahydrofolate + 1-(5'-Phosphoribosyl)-5-amino-4-imidazolecarboxamide <=> Tetrahydrofolate + 1-(5'-Phosphoribosyl)-5-formamido-4-imidazolecarboxamide (R04560, EC 2.1.2.3). Catalysed by phosphoribosylaminoimidazolecarboxamide formyltransferase / IMP cyclohydrolase: purH.
  N6-Acetyl-LL-2,6-diaminoheptanedioate <=> N-Acetyl-L-2-amino-6-oxopimelate. N6-Acetyl-LL-2,6-diaminoheptanedioate + 2-Oxoglutarate <=> N-Acetyl-L-2-amino-6-oxopimelate + L-Glutamate (R04467, EC 2.6.1.-). Catalysed by aminotransferase: patA (BaLi_c16460).
  2-Octaprenyl-6-methoxy-1,4-benzoquinone <=> 2-Octaprenyl-3-methyl-6-methoxy-1,4-benzoquinone. 2-Octaprenyl-6-methoxy-1,4-benzoquinone + S-Adenosyl-L-methionine <=> 2-Octaprenyl-3-methyl-6-methoxy-1,4-benzoquinone + S-Adenosyl-L-homocysteine (R04990). Catalysed by demethylmenaquinone methyltransferase / 2-methoxy-6-polyprenyl-1,4-benzoquinol methylase: menH1.
  meso-2,3-Butanediol <=> (R)-Acetoin. meso-2,3-Butanediol + NAD+ <=> (R)-Acetoin + NADH + H+ (R10505, EC 1.1.1.-). Catalysed by meso-butanediol dehydrogenase / (S,S)-butanediol dehydrogenase / diacetyl reductase: BaLi_c21310.
  Links Sinigrin and Sinigrin-6-phosphate. Sinigrin + Protein N(pi)-phospho-L-histidine <=> Sinigrin-6-phosphate + Protein histidine (R13791, EC 2.7.1.-). Catalysed by beta-glucoside PTS system EIICBA component: BaLi_c41920, bglP (BaLi_c42070).
  UDP-glucose <=> D-Glucose 1-phosphate. UTP + D-Glucose 1-phosphate <=> Diphosphate + UDP-glucose (R00289, EC 2.7.7.9). Catalysed by UTP--glucose-1-phosphate uridylyltransferase: yngB (BaLi_c14170), gtaB (BaLi_c38150).
  D-Fructose <=> D-Fructose 6-phosphate. ATP + D-Fructose <=> ADP + D-Fructose 6-phosphate (R00760, EC 2.7.1.4). Catalysed by fructokinase: gmuE (BaLi_c35920).
  Sucrose <=> D-Fructose. Sucrose + H2O <=> D-Fructose + D-Glucose (R00801, EC 3.2.1.20, 3.2.1.26). Catalysed by alpha-glucosidase: BaLi_c21830, yugT (BaLi_c33820); beta-fructofuranosidase: sacA (BaLi_c40300), fruA3 (BaLi_c41700).
  (S)-3-Methyl-2-oxopentanoic acid + Enzyme N6-(lipoyl)lysine <=> [Dihydrolipoyllysine-residue (2-methylpropanoyl)transferase] S-(2-methylbutanoyl)dihydrolipoyllysine + CO2 (R04225, EC 1.2.4.4). Catalysed by 2-oxoisovalerate dehydrogenase E1 component subunit alpha: bkdAA (BaLi_c26660); 2-oxoisovalerate dehydrogenase E1 component subunit beta: bkdAB (BaLi_c26650).
  Enzyme N6-(dihydrolipoyl)lysine + NAD+ <=> Enzyme N6-(lipoyl)lysine + NADH + H+ (R07618, EC 1.8.1.4). Catalysed by dihydrolipoyl dehydrogenase: acoL, pdhD, lpdV.
  Sinigrin-6-phosphate + H2O <=> Allyl isothiocyanate + Sulfate + D-Glucose 6-phosphate (R13792, EC 3.2.1.86). Catalysed by 6-phospho-beta-glucosidase: bglC (BaLi_c04030), gmuD1 (BaLi_c26460), BaLi_c28580, gmuD2 (BaLi_c41640), BaLi_c41910, bglH (BaLi_c42060).

## Other genes on the map
  nosA (BaLi_c08860): nitric-oxide synthase oxygenase NosA [K00491; EC 1.14.14.47]
  plsX (BaLi_c18430): phosphate:acyl-ACP acyltransferase PlsX [K03621; EC 2.3.1.274]
  lytD (BaLi_c38330): beta-N-acetylglucosaminidase LytD [K23989; EC 3.2.1.96]

## Modules complete in this genome
  Valine/isoleucine biosynthesis, pyruvate => valine / 2-oxobutanoate => isoleucine (M00019)
  Cysteine biosynthesis, serine => cysteine (M00021)
  Shikimate pathway, phosphoenolpyruvate + erythrose-4P => chorismate (M00022)
  Riboflavin biosynthesis, plants and bacteria, GTP => riboflavin/FMN/FAD (M00125)
  C10-C20 isoprenoid biosynthesis, bacteria (M00364)
  Histidine biosynthesis, PRPP => histidine (M00026)
  Glyoxylate cycle (M00012)
  Menaquinone biosynthesis, chorismate (+ polyprenyl-PP) => menaquinol (M00116)
  Pantothenate biosynthesis, valine/L-aspartate => pantothenate (M00119)
  Threonine biosynthesis, aspartate => homoserine => threonine (M00018)
  C5 isoprenoid biosynthesis, non-mevalonate pathway (M00096)
  Leucine biosynthesis, 2-oxoisovalerate => 2-oxoisocaproate (M00432)
  Siroheme biosynthesis, glutamyl-tRNA => siroheme (M00846)
  Kanosamine biosynthesis, glucose-6P => kanosamine (M00877)
